One subsystem of Path2Models BMID000000141428, a genome-scale metabolic model of Bordetella pertussis (strain Tohama I / ATCC BAA-589 / NCTC 13251): 17 reactions and 19 genes.
The model assigns no subsystems; reactions are grouped by the KEGG pathway of their KEGG reaction, so a group may be only a fragment of its pathway. Arrows are two-way because the pipeline did not curate directions.

reaction | equation | compartment | EC | gene rule | PMID
(S)-3-Hydroxybutanoyl-CoA hydro-lyase | H2O + crotonoyl-CoA(4-) ⇌ (S)-3-hydroxybutanoyl-CoA(4-) | intracellular | 4.2.1.-, 4.2.1.116, 4.2.1.17, 4.2.1.55 | BP3198 or BP3277 or BP3304 or BP3706 | -
2,3-dihydroxybenzoate carboxy-lyase | H(+) + 2,3-dihydroxybenzoate ⇌ CO(2) + catechol | intracellular | 4.1.1.46 | BP0578 | -
Anthranilate,NADH:oxygen oxidoreductase (1,2-hydroxylating, deaminating, decarboxylating) | 3 H(+) + NADH(2-) + anthranilate + dioxygen ⇌ CO(2) + NH4(+) + catechol + NAD(+) | intracellular | 1.14.12.1 | BP0584 or BP0585 or BP0586 | -
Anthranilate,NADPH:oxygen oxidoreductase (1,2-hydroxylating, deaminating, decarboxylating) | 3 H(+) + anthranilate + dioxygen + NADPH ⇌ CO(2) + NH4(+) + catechol + NADP(+) | intracellular | 1.14.12.1 | BP0584 or BP0585 or BP0586 | -
benzoylformate carboxy-lyase (benzaldehyde-forming) | H(+) + phenylglyoxylate ⇌ CO(2) + benzaldehyde | intracellular | 4.1.1.7 | - | -
Benzaldehyde:NAD+ oxidoreductase | H2O + benzaldehyde + NAD(+) ⇌ 2 H(+) + NADH(2-) + benzoate | intracellular | 1.17.1.4, 1.2.1.21, 1.2.1.24, 1.2.1.28, 1.2.1.29, 1.2.1.3, 1.2.1.36, 1.2.1.39, 1.2.1.5, 1.2.1.64, 1.5.1.12 | MetaCyc_BP0757_MONOMER | -
Nitrile aminohydrolase | 2 H2O + benzonitrile ⇌ NH4(+) + benzoate | intracellular | 3.5.5.1, 3.5.5.5, 3.5.5.7 | BP2910 | -
Acylamide aminohydrolase | H2O + benzamide ⇌ NH4(+) + benzoate | intracellular | 3.5.1.13, 3.5.1.4, 3.5.5.1 | BP0487 or BP0722 or BP1827 or BP2039 | -
benzaldehyde:NADP+ oxidoreductase | H2O + benzaldehyde + NADP(+) ⇌ 2 H(+) + benzoate + NADPH | intracellular | 1.2.1.28, 1.2.1.5, 1.2.1.7 | MetaCyc_BP0757_MONOMER | -
4-hydroxybenzaldehyde:NAD+ oxidoreductase | H2O + 4-hydroxybenzaldehyde + NAD(+) ⇌ 2 H(+) + NADH(2-) + 4-hydroxybenzoate | intracellular | 1.17.1.4, 1.2.1.28, 1.2.1.64, 1.2.1.67 | - | -
4-Hydroxybenzoate:CoA ligase (AMP-forming) | diphosphate(3-) + AMP + 4-hydroxybenzoyl-CoA(4-) ⇌ CoA + 4-hydroxybenzoate + ATP | intracellular | 6.2.1.27 | BP0312 | -
4-Hydroxybenzaldehyde:NADP+ oxidoreductase | H2O + NADP(+) + 4-hydroxybenzaldehyde ⇌ 2 H(+) + 4-hydroxybenzoate + NADPH | intracellular | 1.2.1.-, 1.2.1.64, 1.2.1.7 | MetaCyc_BP0757_MONOMER | -
4-Hydroxybenzoylformate carboxy-lyase | H(+) + 4-hydroxyphenylglyoxylate ⇌ CO(2) + 4-hydroxybenzaldehyde | intracellular | 4.1.1.7 | - | -
Anthranilate:CoA ligase (AMP-forming) | diphosphate(3-) + anthraniloyl-CoA(4-) + AMP ⇌ CoA + anthranilate + ATP | intracellular | 6.2.1.32 | BP0311 | -
R07828 | H(+) + cyclopropanecarboxylate + CoA + ATP ⇌ ADP + phosphate + Cyclopropanecarboxyl-CoA | intracellular | 6.2.1.- | BP0624 | -
mandelate racemase | (S)-mandelate ⇌ (R)-mandelate | intracellular | 5.1.2.2 | MetaCyc_BP1359_MONOMER | -
R04160 | (S)-4-hydroxymandelate + an oxidized electron acceptor ⇌ 4-hydroxyphenylglyoxylate + AH2 | intracellular | 1.1.99.31 | MetaCyc_BP1669_MONOMER | -

Subsystem: Aminobenzoate degradation